candida_albicans (mohammadmirhakkak/Candida-albicans-microbiome-interaction): Phenylalanine metabolism
Organism: Candida albicans
17 reactions and 6 genes.
The model file names no subsystems; reactions are grouped by the subsystem or pathway that their identifiers have in BiGG, VMH, KEGG or MetaCyc, so a group may be only a fragment of its pathway.

reaction | equation | compartment | EC | gene rule | PMID
(3S)-3-hydroxyacyl-CoA hydro-lyase | H2O + trans-2,3-dehydroadipyl-coA ⇌ 3-hydroxyadipyl-CoA | cytosol | - | - | -
rxn00970 | NADH + acetate + 4-hydroxybenzoate ⇌ 2 H2O + NAD(+) + 4-coumarate | cytosol | - | - | -
3-hydroxycinnamate hydroxylase | NADH + oxygen + 3-hydroxy-trans-cinnamate ⇌ H2O + NAD(+) + (2E)-3-(2,3-Dihydroxyphenyl)prop-2-enoate | cytosol | - | - | -
rxn01039 | NADH + acetate + benzoic acid ⇌ 2 H2O + NAD(+) + trans-cinnamate | cytosol | - | - | -
3-(3-hydroxy-phenyl)propionate hydroxylase | NADH + oxygen + 3-(3-Hydroxyphenyl)propanoate ⇌ H2O + NAD(+) + 3-(2,3-dihydroxyphenyl)propanoate | cytosol | - | - | -
trans-Cinnamate,NADPH:oxygen oxidoreductase (2-hydroxylating) | NADPH + oxygen + trans-cinnamate → H2O + NADP(+) + 2-coumarate | cytosol | - | - | -
benzoate,NADPH:oxygen oxidoreductase (2-hydroxylating) | NADPH + oxygen + benzoic acid ⇌ H2O + NADP(+) + salicylate | cytosol | - | COQ6 [CAALFM_C103550CA] and CAALFM_C501290CA | -
Aldehyde:NADP+ oxidoreductase | H2O + NADP(+) + phenylacetaldehyde → NADPH + phenylacetate | cytosol | - | CAALFM_CR04870CA | -
rxn04596 | H2O + trans-cinnamate ⇌ 3-hydroxy-trans-cinnamate | cytosol | - | - | -
phenylpropanoate:NAD+ delta2-oxidoreductase | NADH + trans-cinnamate → NAD(+) + 3-phenylpropionic acid | cytosol | - | - | -
p-coumaroyl-CoA:caffeoyl-CoA 3-hydroxylase | H2O + 4-coumaroyl-CoA ⇌ caffeoyl-CoA | cytosol | - | COQ6 [CAALFM_C103550CA] and CAALFM_C501290CA | -
S-Adenosyl-L-methionine:caffeoyl-CoA 3-O-methyltransferase | S-adenosyl-L-methionine + caffeoyl-CoA ⇌ S-adenosyl-L-homocysteine + trans-feruloyl-CoA | cytosol | - | - | -
L-phenylalanine carboxy-lyase (phenylethylamine-forming) | L-phenylalanine → CO2 + 2-phenylethylamine | cytosol | - | - | -
Phenethylamine:oxygen oxidoreductase (deaminating) | H2O + oxygen + 2-phenylethylamine → H2O2 + phenylacetaldehyde + NH3 | cytosol | - | AMO1 [CAALFM_C203120WA] or AMO2 [CAALFM_C206700WA] | -
4-hydroxy-2-oxopentanoate pyruvate-lyase | pyruvate + acetaldehyde ⇌ 4-hydroxy-2-oxopentanoate | cytosol | - | - | -
Acetyl-CoA:D-amino-acid N-acetyltransferase | acetyl-CoA + D-phenylalanine ⇌ CoA + N-Acetyl-D-phenylalanine | cytosol | - | HPA2 [CAALFM_C600140CA] | -
(S)-3-hydroxyacyl-CoA:NAD+ oxidoreductase | NADH + 3-oxoadipyl-CoA → NAD(+) + 3-hydroxyadipyl-CoA | cytosol | - | - | -